Thiamine metabolism in Synechococcus sp. JA-3-3Ab
Subsystem of KBase model GCF_000013205.1, a genome-scale metabolic model of Synechococcus sp. JA-3-3Ab. It holds 6 reactions and 5 genes.
The model file names no subsystems; reactions are grouped by the subsystem or pathway that their identifiers have in BiGG, VMH, KEGG or MetaCyc, so a group may be only a fragment of its pathway.

1. ATP:4-amino-5-hydroxymethyl-2-methylpyrimidine 5-phosphotransferase (rxn02484_c0), EC 2.7.1.49
   ATP + Toxopyrimidine <=> ADP + H+ + 4-Amino-5-phosphomethyl-2-methylpyrimidine  (cytosol)
   Genes: CYA_RS01335

2. ATP:4-amino-2-methyl-5-phosphomethylpyrimidine phosphotransferase (rxn03108_c0), EC 2.7.4.7
   ATP + H+ + 4-Amino-5-phosphomethyl-2-methylpyrimidine <=> ADP + 4-Amino-2-methyl-5-diphosphomethylpyrimidine  (cytosol)
   Genes: CYA_RS01335

3. 2-methyl-4-amino-5-hydroxymethylpyrimidine-diphosphate:4-methyl-5-(2-phosphoethyl)-thiazole 2-methyl-4-aminopyridine-5-methenyltransferase (rxn02305_c0), EC 2.5.1.3
   4-Methyl-5--2-phosphoethyl-thiazole + 4-Amino-2-methyl-5-diphosphomethylpyrimidine <=> PPi + Thiamine phosphate  (cytosol)
   Genes: CYA_RS07410

4. ATP:thiamin-phosphate phosphotransferase (rxn00438_c0), EC 2.7.4.16
   ATP + H+ + Thiamine phosphate <=> ADP + TPP  (cytosol)
   Genes: CYA_RS08940

5. glycine oxidase (rxn07295_c0), EC 1.4.3.19
   Glycine => 3 H+ + Iminoglycine  (cytosol)
   Genes: CYA_RS04950

6. 1-Deoxy-D-xylulose-5-phosphate pyruvate-lyase (carboxylating) (rxn03909_c0), EC 2.2.1.7
   Pyruvate + H+ + Glyceraldehyde3-phosphate => CO2 + 1-deoxy-D-xylulose5-phosphate  (cytosol)
   Genes: CYA_RS08025